AGORA2 Streptococcus pneumoniae GA40028: Glutamate metabolism
Organism: Streptococcus pneumoniae GA40028
6 reactions and 5 genes.

1. glutamate racemase (GLUR), EC 5.1.1.3
   D-Glutamate ⇌ L-glutamate  (cytosol)
   Genes: 760803.3.1710.peg

2. L-Alanine Transaminase (ALATA_L), EC 2.6.1.2
   2-Oxoglutarate + L-alanine ⇌ L-glutamate + Pyruvate  (cytosol)
   Genes: 760803.3.1816.peg

3. Glutamine Synthetase (GLNS), EC 6.3.1.2
   ATP + L-glutamate + Ammonium → ADP + L-glutamine + proton + hydrogenphosphate  (cytosol)
   Genes: 760803.3.402_18.peg

4. L-Glutamate:NADP+ oxidoreductase (transaminating) (GLUOX), EC 1.4.1.13
   2 L-glutamate + Nicotinamide adenine dinucleotide phosphate ⇌ 2-Oxoglutarate + L-glutamine + proton + Nicotinamide adenine dinucleotide phosphate - reduced  (cytosol)
   Genes: CN80_RS10015 and unknown gene

5. glutamate dehydrogenase (NADP) (GLUDy), EC 1.4.1.4
   L-glutamate + Water + Nicotinamide adenine dinucleotide phosphate ⇌ 2-Oxoglutarate + proton + Nicotinamide adenine dinucleotide phosphate - reduced + Ammonium  (cytosol)
   Genes: 760803.3.847_8.peg

6. 1-pyrroline-5-carboxylate dehydrogenase (P5CD), EC 1.5.1.12
   1-Pyrroline-5-carboxylate + 2 Water + Nicotinamide adenine dinucleotide → L-glutamate + proton + Nicotinamide adenine dinucleotide - reduced  (cytosol)

Genes: 760803.3.1816.peg, 760803.3.402_18.peg, 760803.3.847_8.peg, CN80_RS10015, 760803.3.1710.peg